Glycine, serine and threonine metabolism in Photobacterium gaetbulicola Gung47
Subsystem of KBase model GCF_000940995.1, a genome-scale metabolic model of Photobacterium gaetbulicola Gung47. It holds 22 reactions and 35 genes.
The model file names no subsystems; reactions are grouped by the subsystem or pathway that their identifiers have in BiGG, VMH, KEGG or MetaCyc, so a group may be only a fragment of its pathway.

1. ATP:L-aspartate 4-phosphotransferase, EC 2.7.2.4
   ATP + L-Aspartate <=> ADP + 4-Phospho-L-aspartate  (cytosol)
   Genes: H744_RS11325 and H744_RS11870 and H744_RS12990 and H744_RS25215

2. L-Aspartate-4-semialdehyde:NADP+ oxidoreductase (phosphorylating), EC 1.2.1.11
   NADPH + H+ + 4-Phospho-L-aspartate => NADP + Phosphate + L-Aspartate4-semialdehyde  (cytosol)
   Genes: H744_RS15670 and H744_RS22920

3. L-Homoserine:NAD+ oxidoreductase, EC 1.1.1.3
   NAD + L-Homoserine <=> NADH + H+ + L-Aspartate4-semialdehyde  (cytosol)
   Genes: H744_RS11325 and H744_RS25215

4. L-Homoserine:NADP+ oxidoreductase, EC 1.1.1.3
   NADP + L-Homoserine <=> NADPH + H+ + L-Aspartate4-semialdehyde  (cytosol)
   Genes: H744_RS11325 and H744_RS25215

5. ATP:(R)-glycerate 3-phosphotransferase, EC 2.7.1.31
   ATP + Glycerate <=> ADP + H+ + 3-Phosphoglycerate  (cytosol)
   Genes: H744_RS07500 and H744_RS12380

6. 3-Phospho-D-glycerate:NAD+ 2-oxidoreductase, EC 1.1.1.95
   NAD + 3-Phosphoglycerate <=> NADH + H+ + 3-Phosphonooxypyruvate  (cytosol)
   Genes: H744_RS25855 and H744_RS09400 and H744_RS12710

7. 3-Phosphoserine:2-oxoglutarate aminotransferase, EC 2.6.1.52
   2-Oxoglutarate + phosphoserine <=> L-Glutamate + 3-Phosphonooxypyruvate  (cytosol)
   Genes: H744_RS22375

8. ATP:L-homoserine O-phosphotransferase, EC 2.7.1.39
   ATP + L-Homoserine <=> ADP + H+ + O-Phospho-L-homoserine  (cytosol)
   Genes: H744_RS25210

9. O-phospho-L-homoserine phosphate-lyase (adding water;L-threonine-forming), EC 4.2.3.1, 4.2.99.2
   H2O + O-Phospho-L-homoserine => Phosphate + L-Threonine  (cytosol)
   Genes: H744_RS25205

10. L-threonine ammonia-lyase (2-oxobutanoate-forming), EC 4.3.1.19
   L-Threonine => NH3 + 2-Oxobutyrate  (cytosol)
   Genes: H744_RS10180

11. L-Threonine:NAD+ oxidoreductase, EC 1.1.1.103
   NAD + L-Threonine <=> NADH + H+ + L-2-Amino-acetoacetate  (cytosol)
   Genes: H744_RS19955

12. Acetyl-CoA:glycine C-acetyltransferase, EC 2.3.1.29
   Acetyl-CoA + Glycine <=> CoA + L-2-Amino-acetoacetate  (cytosol)
   Genes: H744_RS19960

13. L-threonine acetaldehyde-lyase (glycine-forming), EC 4.1.2.5
   L-Threonine <=> Glycine + Acetaldehyde  (cytosol)
   Genes: H744_RS03680

14. 5,10-Methylenetetrahydrofolate:glycine hydroxymethyltransferase, EC 2.1.2.1
   H2O + Glycine + 5-10-Methylenetetrahydrofolate <=> L-Serine + Tetrahydrofolate  (cytosol)
   Genes: H744_RS24140 and H744_RS03600

15. L-serine ammonia-lyase, EC 4.2.1.13, 4.3.1.17, 4.3.1.19
   L-Serine => NH3 + Pyruvate  (cytosol)
   Genes: H744_RS08275 and H744_RS16015

16. L-Serine:pyruvate aminotransferase, EC 2.6.1.51
   Pyruvate + L-Serine <=> L-Alanine + Hydroxypyruvate  (cytosol)
   Genes: H744_RS07480 and H744_RS11875

17. L-serine hydro-lyase [adding 1-C-(indol-3-yl)glycerol 3-phosphate; L-tryptophan and glyceraldehyde-3-phosphate-forming], EC 4.2.1.20
   L-Serine + Indoleglycerol phosphate => H2O + L-Tryptophan + Glyceraldehyde3-phosphate  (cytosol)
   Genes: H744_RS22525 and H744_RS22520

18. S-aminomethyldihydrolipoylprotein:(6S)-tetrahydrofolate aminomethyltransferase (ammonia-forming), EC 2.1.2.10
   Tetrahydrofolate + S-Aminomethyldihydrolipoylprotein => NH3 + 5-10-Methylenetetrahydrofolate + Dihydrolipolprotein  (cytosol)
   Genes: H744_RS03610 and H744_RS12745 and H744_RS03595

19. dihydrolipoylprotein:NAD+ oxidoreductase, EC 1.8.1.4
   NAD + Dihydrolipolprotein <=> NADH + H+ + Lipoylprotein  (cytosol)
   Genes: H744_RS11370 or (H744_RS03590 and H744_RS12745 and H744_RS03595) or (H744_RS12745 and H744_RS03595)

20. glycine:lipoylprotein oxidoreductase (decarboxylating and acceptor-aminomethylating), EC 1.4.4.2
   Glycine + H+ + Lipoylprotein => CO2 + S-Aminomethyldihydrolipoylprotein  (cytosol)
   Genes: H744_RS03590

21. O-phospho-L-serine phosphohydrolase, EC 3.1.3.3
   H2O + phosphoserine => Phosphate + L-Serine  (cytosol)
   Genes: H744_RS24780 and H744_RS05415

22. choline dehydrogenase, EC 1.1.1.1
   NAD + Choline <=> NADH + H+ + Betaine aldehyde  (cytosol)
   Genes: H744_RS18120 and H744_RS21070